One subsystem of 1496.3079.PATRIC.KEGGprot.bhi (csbl/cdifficile_diet_interactions), a genome-scale metabolic model of an organism or community that the file does not name: 6 reactions and 16 genes.
The model file names no subsystems; reactions are grouped by the subsystem or pathway that their identifiers have in BiGG, VMH, KEGG or MetaCyc, so a group may be only a fragment of its pathway.
The model names genes by KEGG entries, such as cdf:CD630_24590. These are probably homologs, not this organism's own genes.

- D-Glucose + ATP <-> D-glucose-6-phosphate + ADP + H+ in the cytosol. Hexokinase (EC 2.7.1.1, 2.7.1.2), encoded by cdf:CD630_24590 or pnr:AT302_01195 or aqt:FN924_15425 or myl:C3E77_01360 or vil:CFK37_10350 or mfla:GO485_10425 or upv:EJN92_03410 or plw:D5F53_09795 or bce:BC0441.
- L-Inositol + NAD <-> 2-Inosose + NADH + H+ in the cytosol. myo-Inositol:NAD+ 2-oxidoreductase (EC 1.1.1.18), encoded by str:Sterm_4008 or phy:AJ81_08215.
- Glucose-1-phosphate + TTP <-> PPi + dTDPglucose in the cytosol. Dttp:Alpha-D-Glucose-1-Phosphate Thymidylyltransferase (EC 2.7.7.24), encoded by cdc:CD196_0237.
- dTDPglucose -> dTDP-4-oxo-6-deoxy-D-glucose + H2O in the cytosol. Dtdp-Glucose 4,6-Dehydratase (EC 4.2.1.46), encoded by fus:HMPREF0409_01004 or cdc:CD196_0239.
- dTDP-4-oxo-6-deoxy-D-glucose <-> dTDP-4-oxo-L-rhamnose in the cytosol. dTDP-4-dehydro-6-deoxy-D-glucose 3,5-epimerase (EC 5.1.3.13), encoded by cdc:CD196_0238.
- dTDP-4-oxo-L-rhamnose + NADPH + H+ <-> dTDP-rhamnose + NADP in the cytosol. Dtdp-4-Dehydrorhamnose Reductase (EC 1.1.1.133), encoded by cdc:CD196_0236.

Subsystem: Streptomycin biosynthesis